GCA_006742065.1 (dienerlab/2026_strain_course): ethylene glycol degradation
Organism: an organism or community that the file does not name
6 reactions and 5 genes.

reaction | equation | compartment | EC | gene rule | PMID
1,2-Ethanediol:NAD+ oxidoreductase | NAD + 1,2-Ethanediol <=> H+ + NADH + Glycolaldehyde | cytosol | 1.1.1.77 | AP019716_1_3417 or AP019716_1_3419 or AP019716_1_3423 or AP019717_1_443 | -
glycolaldehyde:NAD+ oxidoreductase | H2O + NAD + Glycolaldehyde <=> 2 H+ + NADH + Glycolate | cytosol | 1.2.1.21 | AP019716_1_2358 | -
Propane-1,2-diol:NAD+ oxidoreductase | NAD + 1,2-Propanediol <=> H+ + NADH + L-Lactaldehyde | cytosol | 1.1.1.77 | AP019716_1_3417 or AP019716_1_3419 or AP019716_1_3423 or AP019717_1_443 | -
(S)-lactaldehyde:NAD+ oxidoreductase | H2O + NAD + L-Lactaldehyde => 2 H+ + NADH + L-Lactate | cytosol | 1.2.1.21 | AP019716_1_2358 | -
(S)-Propane-1,2-diol:NAD+ oxidoreductase | NAD + (2S)-propane-1,2-diol <=> H+ + NADH + L-Lactaldehyde | cytosol | 1.1.1.77 | AP019716_1_3417 or AP019716_1_3419 or AP019716_1_3423 or AP019717_1_443 | -
(R)-Propane-1,2-diol:NAD+ oxidoreductase | NAD + (R)-1,2-Propanediol <=> H+ + NADH + D-Lactaldehyde | cytosol | 1.1.1.77 | AP019716_1_3417 or AP019716_1_3419 or AP019716_1_3423 or AP019717_1_443 | -